Secondary transporters in an organism or community that the file does not name
Subsystem of SRR9275155.asm1 (Gibbons-Lab/2021_microbiome_course_data), a genome-scale metabolic model of an organism or community that the file does not name. It holds 5 reactions and 6 genes.
The model file names no subsystems; reactions are grouped by the subsystem or pathway that their identifiers have in BiGG, VMH, KEGG or MetaCyc, so a group may be only a fragment of its pathway.

1. CAt6
   Calcium [cytosol] + Sodium [extracellular space] <=> Calcium [extracellular space] + Sodium [cytosol]
   Genes: k141_176_37
   Rhea 29255, 29256; MetaNetX MNXR96460

2. GALt2_3
   Beta D-Galactose [extracellular space] + H+ [extracellular space] => Beta D-Galactose [cytosol] + H+ [cytosol]

3. NAt6
   H+ [extracellular space] + Sodium [extracellular space] => H+ [cytosol] + Sodium [cytosol]
   Genes: k141_139_113 or k141_139_72 or k141_49_10

4. D sorbitol transport in via proton symport (SBTt2)
   H+ [extracellular space] + D-Sorbitol [extracellular space] => H+ [cytosol] + D-Sorbitol [cytosol]
   Genes: k141_24_29
   MetaNetX MNXR104291

5. Major Facilitator(MFS) TCDB:2.A.1.14.6 (r2136)
   Sodium [extracellular space] + Phosphate [extracellular space] => Sodium [cytosol] + Phosphate [cytosol]
   Genes: k141_118_34
   MetaNetX MNXR102849